One subsystem of AGORA2 Enterococcus gallinarum EG2, a genome-scale metabolic model of Enterococcus gallinarum EG2, version 2.01: 7 reactions and 14 genes.

reaction | equation | compartment | EC | gene rule | PMID
Erythrose 4-phosphate dehydrogenase | D-Erythrose 4-phosphate + H2O + NAD+ ⇌ 4-Phospho-D-erythronate + 2 H+ + NADH | cytosol | 1.2.1.72 | 565653.4.1681.peg or 565653.4.228.peg | -
Erythronate 4-phosphate (4per) dehydrogenase | 4-Phospho-D-erythronate + NAD+ ⇌ H+ + NADH + 2-Oxo-3-hydroxy-4-phosphobutanoate | cytosol | 1.1.1.290 | 565653.4.1175_4.peg or 565653.4.2496_4.peg or 565653.4.2599_4.peg or 565653.4.304_4.peg or 565653.4.414_4.peg or 565653.4.704_4.peg or 565653.4.785_4.peg | -
O-Phospho-4-hydroxy-L-threonine:2-oxoglutarate aminotransferase | L-glutamate + 2-Oxo-3-hydroxy-4-phosphobutanoate ⇌ 2-Oxoglutarate + O-Phospho-4-hydroxy-L-threonine | cytosol | 2.6.1.52 | 565653.4.2495.peg | -
4-Hydroxy-L-threonine synthase | H2O + O-Phospho-4-hydroxy-L-threonine → 4-Hydroxy-L-threonine + phosphate | cytosol | 4.2.3.1 | g.2381.peg.2825 | -
Pyridoxamine Kinase | ATP + Pyridoxamine → ADP + H+ + Pyridoxamine 5-phosphate | cytosol | 2.7.1.35 | g.2381.peg.2731 | -
Pyridoxal Kinase | ATP + Pyridoxal → ADP + H+ + Pyridoxal 5-phosphate | cytosol | 2.7.1.35 | 565653.4.1762_12.peg or 565653.4.1982_12.peg | -
Pyridoxine Kinase | ATP + Pyridoxine → ADP + H+ + Pyridoxine 5-phosphate | cytosol | 2.7.1.35 | g.2381.peg.2731 | -

Genes: g.2381.peg.2825, 565653.4.1681.peg, 565653.4.228.peg, 565653.4.2495.peg, 565653.4.1175_4.peg, 565653.4.2496_4.peg, 565653.4.2599_4.peg, 565653.4.304_4.peg, 565653.4.414_4.peg, 565653.4.704_4.peg, 565653.4.785_4.peg, g.2381.peg.2731, 565653.4.1762_12.peg, 565653.4.1982_12.peg

Subsystem: Vitamin B6 metabolism